Path2Models BMID000000142793: C5-Branched dibasic acid metabolism
Organism: Propionibacterium acnes C1
5 reactions and 7 genes.
The model assigns no subsystems; reactions are grouped by the KEGG pathway of their KEGG reaction, so a group may be only a fragment of its pathway. Arrows are two-way because the pipeline did not curate directions.

1. R03898, EC 4.2.1.35
   H2O + citraconate(2-) ⇌ D-erythro-3-methylmalate(2-)  (intracellular)
   Genes: PAC1_07150 or PAC1_07155 or PAC1_07160
   KEGG R03898

2. (2R,3S)-3-methylmalate:NAD+ oxidoreductase, EC 1.1.1.85, 1.1.1.n5
   NADH(2-) + CO(2) + 2-oxobutanoate ⇌ D-erythro-3-methylmalate(2-) + NAD(+)  (intracellular)
   Genes: PAC1_07200
   KEGG R00994

3. (R)-2-Methylmalate hydro-lyase, EC 4.2.1.35
   H2O + citraconate(2-) ⇌ D-citramalate(2-)  (intracellular)
   Genes: PAC1_07150 or PAC1_07155 or PAC1_07160
   KEGG R03896

4. pyruvate:pyruvate acetaldehydetransferase (decarboxylating), EC 2.2.1.6, 4.1.3.18
   H(+) + 2 pyruvate ⇌ CO(2) + 2-acetyllactate  (intracellular)
   Genes: PAC1_07215
   KEGG R00006, R00226

5. Itaconate:CoA ligase (ADP-forming), EC 6.2.1.5
   CoA + itaconate(2-) + ATP ⇌ itaconyl-CoA(5-) + ADP + phosphate  (intracellular)
   Genes: PAC1_09020 or PAC1_09025
   KEGG R02404